Fatty acid biosynthesis - Ralstonia solanacearum Po82
KEGG pathway rsn00061
Organism: Ralstonia solanacearum Po82 (Prokaryotes > Bacteria > Betaproteobacteria > Ralstonia)
The steps and any description are KEGG's general ones. This genome's genes are matched to them by orthology.
Class: Metabolism > Lipid metabolism

[Fatty acid biosynthesis, elongation (module M00083, complete in this genome)]
(1) Acetyl-[acyl-carrier protein] + Malonyl-[acyl-carrier protein] => Acetoacetyl-[acp]. Acetyl-[acyl-carrier protein] + Malonyl-[acyl-carrier protein] <=> Acetoacetyl-[acp] + CO2 + Acyl-carrier protein (R04355, EC 2.3.1.179, 2.3.1.41). Catalysed by 3-oxoacyl-[acyl-carrier-protein] synthase I: RSPO_c02971; 3-oxoacyl-[acyl-carrier-protein] synthase II: fabF1 (RSPO_c02312).
(2) Acetoacetyl-[acp] <=> (3R)-3-Hydroxybutanoyl-[acyl-carrier protein]. (3R)-3-Hydroxybutanoyl-[acyl-carrier protein] + NADP+ <=> Acetoacetyl-[acp] + NADPH + H+ (R04533, EC 1.1.1.100). Catalysed by 3-oxoacyl-[acyl-carrier protein] reductase: RSPO_c01247, RSPO_c02850, RSPO_c02963, RSPO_m01519, fabG1 (RSPO_c02314).
(3) (3R)-3-Hydroxybutanoyl-[acyl-carrier protein] <=> But-2-enoyl-[acyl-carrier protein]. (3R)-3-Hydroxybutanoyl-[acyl-carrier protein] <=> But-2-enoyl-[acyl-carrier protein] + H2O (R04428, EC 4.2.1.59). Catalysed by 3-hydroxyacyl-[acyl-carrier-protein] dehydratase: fabZ (RSPO_c01937).
(4) But-2-enoyl-[acyl-carrier protein] <=> Butyryl-[acp]. Butyryl-[acp] + NAD+ <=> But-2-enoyl-[acyl-carrier protein] + NADH + H+ (R04429, EC 1.3.1.9). Catalysed by enoyl-[acyl-carrier protein] reductase I: fabI (RSPO_c02199), fabI (RSPO_m01227). Alternatively: Butyryl-[acp] + NADP+ <=> But-2-enoyl-[acyl-carrier protein] + NADPH + H+ (R04430, EC 1.3.1.10). Catalysed by enoyl-[acyl-carrier protein] reductase I: fabI.
(5) Butyryl-[acp] + Malonyl-[acyl-carrier protein] => 3-Oxohexanoyl-[acp]. Butyryl-[acp] + Malonyl-[acyl-carrier protein] <=> 3-Oxohexanoyl-[acp] + CO2 + Acyl-carrier protein (R04952, EC 2.3.1.179, 2.3.1.41). Catalysed by 3-oxoacyl-[acyl-carrier-protein] synthase I: RSPO_c02971; 3-oxoacyl-[acyl-carrier-protein] synthase II: fabF1.
(6) 3-Oxohexanoyl-[acp] <=> (3R)-3-Hydroxyhexanoyl-[acyl-carrier protein]. (3R)-3-Hydroxyhexanoyl-[acyl-carrier protein] + NADP+ <=> 3-Oxohexanoyl-[acp] + NADPH + H+ (R04953, EC 1.1.1.100). Catalysed by 3-oxoacyl-[acyl-carrier protein] reductase: RSPO_c01247, RSPO_c02850, RSPO_c02963, RSPO_m01519, fabG1.
(7) (3R)-3-Hydroxyhexanoyl-[acyl-carrier protein] <=> trans-Hex-2-enoyl-[acp]. (3R)-3-Hydroxyhexanoyl-[acyl-carrier protein] <=> trans-Hex-2-enoyl-[acp] + H2O (R04954, EC 4.2.1.59). Catalysed by 3-hydroxyacyl-[acyl-carrier-protein] dehydratase: fabZ.
(8) trans-Hex-2-enoyl-[acp] <=> Hexanoyl-[acp]. Hexanoyl-[acp] + NAD+ <=> trans-Hex-2-enoyl-[acp] + NADH + H+ (R04955, EC 1.3.1.9). Catalysed by enoyl-[acyl-carrier protein] reductase I: fabI. Alternatively: Hexanoyl-[acp] + NADP+ <=> trans-Hex-2-enoyl-[acp] + NADPH + H+ (R04956, EC 1.3.1.10). Catalysed by enoyl-[acyl-carrier protein] reductase I: fabI.
(9) Hexanoyl-[acp] + Malonyl-[acyl-carrier protein] => 3-Oxooctanoyl-[acp]. Hexanoyl-[acp] + Malonyl-[acyl-carrier protein] <=> 3-Oxooctanoyl-[acp] + CO2 + Acyl-carrier protein (R04957, EC 2.3.1.179, 2.3.1.41). Catalysed by 3-oxoacyl-[acyl-carrier-protein] synthase I: RSPO_c02971; 3-oxoacyl-[acyl-carrier-protein] synthase II: fabF1.
(10) 3-Oxooctanoyl-[acp] <=> (3R)-3-Hydroxyoctanoyl-[acyl-carrier protein]. (3R)-3-Hydroxyoctanoyl-[acyl-carrier protein] + NADP+ <=> 3-Oxooctanoyl-[acp] + NADPH + H+ (R04536, EC 1.1.1.100). Catalysed by 3-oxoacyl-[acyl-carrier protein] reductase: RSPO_c01247, RSPO_c02850, RSPO_c02963, RSPO_m01519, fabG1.
(11) (3R)-3-Hydroxyoctanoyl-[acyl-carrier protein] <=> trans-Oct-2-enoyl-[acp]. (3R)-3-Hydroxyoctanoyl-[acyl-carrier protein] <=> trans-Oct-2-enoyl-[acp] + H2O (R04537, EC 4.2.1.59). Catalysed by 3-hydroxyacyl-[acyl-carrier-protein] dehydratase: fabZ.
(12) trans-Oct-2-enoyl-[acp] <=> Octanoyl-[acp]. Octanoyl-[acp] + NAD+ <=> trans-Oct-2-enoyl-[acp] + NADH + H+ (R04958, EC 1.3.1.9). Catalysed by enoyl-[acyl-carrier protein] reductase I: fabI. Alternatively: Octanoyl-[acp] + NADP+ <=> trans-Oct-2-enoyl-[acp] + NADPH + H+ (R04959, EC 1.3.1.10). Catalysed by enoyl-[acyl-carrier protein] reductase I: fabI.
(13) Octanoyl-[acp] + Malonyl-[acyl-carrier protein] => 3-Oxodecanoyl-[acp]. Octanoyl-[acp] + Malonyl-[acyl-carrier protein] <=> 3-Oxodecanoyl-[acp] + CO2 + Acyl-carrier protein (R04960, EC 2.3.1.179, 2.3.1.41). Catalysed by 3-oxoacyl-[acyl-carrier-protein] synthase I: RSPO_c02971; 3-oxoacyl-[acyl-carrier-protein] synthase II: fabF1.
(14) 3-Oxodecanoyl-[acp] <=> (3R)-3-Hydroxydecanoyl-[acyl-carrier protein]. (3R)-3-Hydroxydecanoyl-[acyl-carrier protein] + NADP+ <=> 3-Oxodecanoyl-[acp] + NADPH (R04534, EC 1.1.1.100). Catalysed by 3-oxoacyl-[acyl-carrier protein] reductase: RSPO_c01247, RSPO_c02850, RSPO_c02963, RSPO_m01519, fabG1.
(15) (3R)-3-Hydroxydecanoyl-[acyl-carrier protein] <=> trans-Dec-2-enoyl-[acp]. (3R)-3-Hydroxydecanoyl-[acyl-carrier protein] <=> trans-Dec-2-enoyl-[acp] + H2O (R04535, EC 4.2.1.59). Catalysed by 3-hydroxyacyl-[acyl-carrier-protein] dehydratase: fabZ.
(16) trans-Dec-2-enoyl-[acp] <=> Decanoyl-[acp]. Decanoyl-[acp] + NAD+ <=> trans-Dec-2-enoyl-[acp] + NADH + H+ (R04961, EC 1.3.1.9). Catalysed by enoyl-[acyl-carrier protein] reductase I: fabI. Alternatively: Decanoyl-[acp] + NADP+ <=> trans-Dec-2-enoyl-[acp] + NADPH + H+ (R04962, EC 1.3.1.10). Catalysed by enoyl-[acyl-carrier protein] reductase I: fabI.
(17) Decanoyl-[acp] + Malonyl-[acyl-carrier protein] => 3-Oxododecanoyl-[acp]. Decanoyl-[acp] + Malonyl-[acyl-carrier protein] <=> 3-Oxododecanoyl-[acp] + CO2 + Acyl-carrier protein (R04963, EC 2.3.1.179, 2.3.1.41). Catalysed by 3-oxoacyl-[acyl-carrier-protein] synthase I: RSPO_c02971; 3-oxoacyl-[acyl-carrier-protein] synthase II: fabF1.
(18) 3-Oxododecanoyl-[acp] <=> (3R)-3-Hydroxydodecanoyl-[acyl-carrier protein]. (3R)-3-Hydroxydodecanoyl-[acyl-carrier protein] + NADP+ <=> 3-Oxododecanoyl-[acp] + NADPH + H+ (R04964, EC 1.1.1.100). Catalysed by 3-oxoacyl-[acyl-carrier protein] reductase: RSPO_c01247, RSPO_c02850, RSPO_c02963, RSPO_m01519, fabG1.
(19) (3R)-3-Hydroxydodecanoyl-[acyl-carrier protein] <=> trans-Dodec-2-enoyl-[acp]. (3R)-3-Hydroxydodecanoyl-[acyl-carrier protein] <=> trans-Dodec-2-enoyl-[acp] + H2O (R04965, EC 4.2.1.59). Catalysed by 3-hydroxyacyl-[acyl-carrier-protein] dehydratase: fabZ.
(20) trans-Dodec-2-enoyl-[acp] <=> Dodecanoyl-[acyl-carrier protein]. Dodecanoyl-[acyl-carrier protein] + NAD+ <=> trans-Dodec-2-enoyl-[acp] + NADH + H+ (R04724, EC 1.3.1.9). Catalysed by enoyl-[acyl-carrier protein] reductase I: fabI. Alternatively: Dodecanoyl-[acyl-carrier protein] + NADP+ <=> trans-Dodec-2-enoyl-[acp] + NADPH + H+ (R04725, EC 1.3.1.10). Catalysed by enoyl-[acyl-carrier protein] reductase I: fabI.
(21) Dodecanoyl-[acyl-carrier protein] + Malonyl-[acyl-carrier protein] => 3-Oxotetradecanoyl-[acp]. Dodecanoyl-[acyl-carrier protein] + Malonyl-[acyl-carrier protein] <=> 3-Oxotetradecanoyl-[acp] + CO2 + Acyl-carrier protein (R04726, EC 2.3.1.179, 2.3.1.41). Catalysed by 3-oxoacyl-[acyl-carrier-protein] synthase I: RSPO_c02971; 3-oxoacyl-[acyl-carrier-protein] synthase II: fabF1.
(22) 3-Oxotetradecanoyl-[acp] <=> (3R)-3-Hydroxytetradecanoyl-[acyl-carrier protein]. (3R)-3-Hydroxytetradecanoyl-[acyl-carrier protein] + NADP+ <=> 3-Oxotetradecanoyl-[acp] + NADPH + H+ (R04566, EC 1.1.1.100). Catalysed by 3-oxoacyl-[acyl-carrier protein] reductase: RSPO_c01247, RSPO_c02850, RSPO_c02963, RSPO_m01519, fabG1.
(23) (3R)-3-Hydroxytetradecanoyl-[acyl-carrier protein] <=> trans-Tetradec-2-enoyl-[acp]. (3R)-3-Hydroxytetradecanoyl-[acyl-carrier protein] <=> trans-Tetradec-2-enoyl-[acp] + H2O (R04568, EC 4.2.1.59). Catalysed by 3-hydroxyacyl-[acyl-carrier-protein] dehydratase: fabZ.
(24) trans-Tetradec-2-enoyl-[acp] <=> Tetradecanoyl-[acp]. Tetradecanoyl-[acp] + NAD+ <=> trans-Tetradec-2-enoyl-[acp] + NADH + H+ (R04966, EC 1.3.1.9). Catalysed by enoyl-[acyl-carrier protein] reductase I: fabI. Alternatively: Tetradecanoyl-[acp] + NADP+ <=> trans-Tetradec-2-enoyl-[acp] + NADPH + H+ (R04967, EC 1.3.1.10). Catalysed by enoyl-[acyl-carrier protein] reductase I: fabI.
(25) Tetradecanoyl-[acp] + Malonyl-[acyl-carrier protein] => 3-Oxohexadecanoyl-[acp]. Tetradecanoyl-[acp] + Malonyl-[acyl-carrier protein] <=> 3-Oxohexadecanoyl-[acp] + CO2 + Acyl-carrier protein (R04968, EC 2.3.1.179, 2.3.1.41). Catalysed by 3-oxoacyl-[acyl-carrier-protein] synthase I: RSPO_c02971; 3-oxoacyl-[acyl-carrier-protein] synthase II: fabF1.
(26) 3-Oxohexadecanoyl-[acp] <=> (3R)-3-Hydroxypalmitoyl-[acyl-carrier protein]. (3R)-3-Hydroxypalmitoyl-[acyl-carrier protein] + NADP+ <=> 3-Oxohexadecanoyl-[acp] + NADPH + H+ (R04543, EC 1.1.1.100). Catalysed by 3-oxoacyl-[acyl-carrier protein] reductase: RSPO_c01247, RSPO_c02850, RSPO_c02963, RSPO_m01519, fabG1.
(27) (3R)-3-Hydroxypalmitoyl-[acyl-carrier protein] <=> trans-Hexadec-2-enoyl-[acp]. (3R)-3-Hydroxypalmitoyl-[acyl-carrier protein] <=> trans-Hexadec-2-enoyl-[acp] + H2O (R04544, EC 4.2.1.59). Catalysed by 3-hydroxyacyl-[acyl-carrier-protein] dehydratase: fabZ.
(28) trans-Hexadec-2-enoyl-[acp] <=> Hexadecanoyl-[acp]. Hexadecanoyl-[acp] + NAD+ <=> trans-Hexadec-2-enoyl-[acp] + NADH + H+ (R04969, EC 1.3.1.9). Catalysed by enoyl-[acyl-carrier protein] reductase I: fabI. Alternatively: Hexadecanoyl-[acp] + NADP+ <=> trans-Hexadec-2-enoyl-[acp] + NADPH + H+ (R04970, EC 1.3.1.10). Catalysed by enoyl-[acyl-carrier protein] reductase I: fabI.

[Fatty acid biosynthesis, initiation (module M00082, complete in this genome)]
(1) Acetyl-CoA <=> Malonyl-CoA. ATP + Acetyl-CoA + HCO3- <=> ADP + Orthophosphate + Malonyl-CoA (R00742, EC 6.4.1.2). Catalysed by acetyl-CoA carboxylase, biotin carboxylase subunit: accC (RSPO_c00721); acetyl-CoA carboxylase carboxyl transferase subunit alpha: accA (RSPO_c02202); acetyl-CoA carboxylase carboxyl transferase subunit beta: accD (RSPO_c01460); acetyl-CoA carboxylase biotin carboxyl carrier protein: accB (RSPO_c00722).
(2) Malonyl-CoA => Malonyl-[acyl-carrier protein]. Malonyl-CoA + Acyl-carrier protein <=> CoA + Malonyl-[acyl-carrier protein] (R01626, EC 2.3.1.39). Catalysed by [acyl-carrier-protein] S-malonyltransferase: fabD (RSPO_c02315).
(3) From the substrate of step 1: Acetyl-CoA => Acetyl-[acyl-carrier protein]. Reaction R01624. No gene is listed for this step.
(4) Acetyl-[acyl-carrier protein] + Malonyl-[acyl-carrier protein] => Acetoacetyl-[acp]. Reaction R04355 (RSPO_c02971, fabF1), as in step 1 of module M00083.
* Alternative to steps 3-4: Acetyl-CoA + Malonyl-[acyl-carrier protein] => Acetoacetyl-[acp]. Acetyl-CoA + Malonyl-[acyl-carrier protein] <=> Acetoacetyl-[acp] + CoA + CO2 (R10707, EC 2.3.1.180). Catalysed by 3-oxoacyl-[acyl-carrier-protein] synthase III: fabH (RSPO_c02316).

[Further reactions]
* Hexadecanoic acid => Palmitoyl-CoA. ATP + Hexadecanoic acid + CoA <=> AMP + Palmitoyl-CoA + Diphosphate (R01280, EC 6.2.1.3). Catalysed by long-chain-fatty-acid---CoA ligase: RSPO_c02852, fadD1 (RSPO_c00651), RSPO_c03295.
* Acyl-[acyl-carrier protein] + Malonyl-[acyl-carrier protein] => 3-Oxoacyl-[acyl-carrier protein]. Acyl-[acyl-carrier protein] + Malonyl-[acyl-carrier protein] <=> 3-Oxoacyl-[acyl-carrier protein] + CO2 + Acyl-carrier protein (R02768, EC 2.3.1.179, 2.3.1.41). Catalysed by 3-oxoacyl-[acyl-carrier-protein] synthase I: RSPO_c02971; 3-oxoacyl-[acyl-carrier-protein] synthase II: fabF1.
* 3-Oxoacyl-[acyl-carrier protein] <=> (3R)-3-Hydroxyacyl-[acyl-carrier protein]. (3R)-3-Hydroxyacyl-[acyl-carrier protein] + NADP+ <=> 3-Oxoacyl-[acyl-carrier protein] + NADPH + H+ (R02767, EC 1.1.1.100). Catalysed by 3-oxoacyl-[acyl-carrier protein] reductase: RSPO_c01247, RSPO_c02850, RSPO_c02963, RSPO_m01519, fabG1.
* (3R)-3-Hydroxyacyl-[acyl-carrier protein] <=> trans-2,3-Dehydroacyl-[acyl-carrier protein]. (3R)-3-Hydroxyacyl-[acyl-carrier protein] <=> trans-2,3-Dehydroacyl-[acyl-carrier protein] + H2O (R10208, EC 4.2.1.59). Catalysed by 3-hydroxyacyl-[acyl-carrier-protein] dehydratase: fabZ.
* trans-2,3-Dehydroacyl-[acyl-carrier protein] <=> Acyl-[acyl-carrier protein]. Acyl-[acyl-carrier protein] + NAD+ <=> trans-2,3-Dehydroacyl-[acyl-carrier protein] + NADH + H+ (R01403, EC 1.3.1.9). Catalysed by enoyl-[acyl-carrier protein] reductase I: fabI.
* trans-2,3-Dehydroacyl-[acyl-carrier protein] <=> Acyl-[acyl-carrier protein]. Acyl-[acyl-carrier protein] + NADP+ <=> trans-2,3-Dehydroacyl-[acyl-carrier protein] + NADPH + H+ (R01404, EC 1.3.1.10). Catalysed by enoyl-[acyl-carrier protein] reductase I: fabI.
* Hexadecanoyl-[acp] + Malonyl-[acyl-carrier protein] => 3-Oxostearoyl-[acp]. Hexadecanoyl-[acp] + Malonyl-[acyl-carrier protein] <=> 3-Oxostearoyl-[acp] + Acyl-carrier protein + CO2 (R07762, EC 2.3.1.179, 2.3.1.41). Catalysed by 3-oxoacyl-[acyl-carrier-protein] synthase I: RSPO_c02971; 3-oxoacyl-[acyl-carrier-protein] synthase II: fabF1.
* 3-Oxostearoyl-[acp] <=> (3R)-3-Hydroxyoctadecanoyl-[acyl-carrier protein]. 3-Oxostearoyl-[acp] + NADPH + H+ <=> (3R)-3-Hydroxyoctadecanoyl-[acyl-carrier protein] + NADP+ (R07763, EC 1.1.1.100). Catalysed by 3-oxoacyl-[acyl-carrier protein] reductase: RSPO_c01247, RSPO_c02850, RSPO_c02963, RSPO_m01519, fabG1.
* (3R)-3-Hydroxyoctadecanoyl-[acyl-carrier protein] <=> (2E)-Octadecenoyl-[acp]. (3R)-3-Hydroxyoctadecanoyl-[acyl-carrier protein] <=> (2E)-Octadecenoyl-[acp] + H2O (R07764, EC 2.3.1.-, 4.2.1.-). Catalysed by 3-hydroxyacyl-[acyl-carrier-protein] dehydratase: fabZ.
* (2E)-Octadecenoyl-[acp] <=> Octadecanoyl-[acyl-carrier protein]. (2E)-Octadecenoyl-[acp] + NADH + H+ <=> Octadecanoyl-[acyl-carrier protein] + NAD+ (R07765, EC 1.3.1.9). Catalysed by enoyl-[acyl-carrier protein] reductase I: fabI.
* Long-chain fatty acid => Long-chain acyl-CoA. ATP + Long-chain fatty acid + CoA <=> AMP + Diphosphate + Long-chain acyl-CoA (R00390, EC 6.2.1.3). Catalysed by long-chain-fatty-acid---CoA ligase: RSPO_c02852, fadD1, RSPO_c03295.

[Other genes on the map]
* RSPO_c02964: Acyl carrier protein [K02078]
* acpP (RSPO_c02313): acyl carrier protein 1 [K02078]

[Modules complete in this genome]
* beta-Oxidation, acyl-CoA synthesis (M00086)
* Fatty acid biosynthesis, initiation (M00082)
* Fatty acid biosynthesis, elongation (M00083)
